Lysine biosynthesis in Lactiplantibacillus plantarum
Subsystem of Lactobacillus plantarum strain CNW10 (Tjmoutinho/Lactobacillus), a genome-scale metabolic model of Lactiplantibacillus plantarum. It holds 7 reactions and 4 genes.
The model file names no subsystems; reactions are grouped by the subsystem or pathway that their identifiers have in BiGG, VMH, KEGG or MetaCyc, so a group may be only a fragment of its pathway.

1. N6-Acetyl-LL-2,6-diaminoheptanedioate amidohydrolase (rxn01972_c), EC 3.5.1.47
   H2O + N-acetyl-LL-2,6-diaminopimelate ⇌ Acetate + LL-2,6-Diaminopimelate  (cytosol)
   Genes: 1590_._202_._peg_._2330

2. LL-2,6-Diaminoheptanedioate 2-epimerase (rxn01974_c), EC 5.1.1.7
   LL-2,6-Diaminopimelate ⇌ meso-2,6-Diaminopimelate  (cytosol)
   Genes: 1590_._202_._peg_._1190

3. meso-2,6-diaminoheptanedioate carboxy-lyase (L-lysine-forming) (rxn00313_c), EC 4.1.1.20
   H+ + meso-2,6-Diaminopimelate ⇌ CO2 + L-Lysine  (cytosol)
   Genes: 1590_._202_._peg_._2813

4. UDP-N-acetylmuramoyl-L-alanyl-D-glutamate:(L)-meso-2,6-diaminoheptanedioate gamma-ligase (ADP-forming) (rxn02011_c), EC 6.3.2.13
   ATP + meso-2,6-Diaminopimelate + UDP-N-acetylmuramoyl-L-alanyl-D-glutamate → ADP + Phosphate + H+ + UDP-N-acetylmuramoyl-L-alanyl-D-gamma-glutamyl-meso-2-6-diaminopimelate  (cytosol)

5. UDP-N-acetylmuramoyl-L-alanyl-D-glutamyl-meso-2,6-diaminoheptanedioate:D-alanyl-D-alanine ligase(ADP-forming) (rxn03164_c), EC 6.3.2.10, 6.3.2.15
   ATP + Ala-Ala + UDP-N-acetylmuramoyl-L-alanyl-D-gamma-glutamyl-meso-2-6-diaminopimelate → ADP + Phosphate + H+ + UDP-N-acetylmuramoyl-L-alanyl-D-glutamyl-6-carboxy-L-lysyl-D-alanyl- D-alanine  (cytosol)

6. rxn03012 (rxn03012_c), EC 3.5.99.-
   L-2-Amino-6-oxopimelate → H2O + H+ + tetrahydrodipicolinate  (cytosol)

7. Acetyl-CoA:L-2,3,4,5-tetrahydrodipicolinate N2-acetyltransferase (rxn03030_c), EC 2.3.1.89
   H2O + Acetyl-CoA + tetrahydrodipicolinate ⇌ CoA + L-2-Acetamido-6-oxopimelate  (cytosol)
   Genes: 1590_._202_._peg_._2329